Glycolysis / Gluconeogenesis in an organism or community that the file does not name
Subsystem of EcuniculiEC1 (maureencarey/paradigm), a genome-scale metabolic model of an organism or community that the file does not name. It holds 14 reactions and 12 genes.
The model file names no subsystems; reactions are grouped by the subsystem or pathway that their identifiers have in BiGG, VMH, KEGG or MetaCyc, so a group may be only a fragment of its pathway.

1. Triose-phosphate isomerase (TPI), EC 5.3.1.1
   Dihydroxyacetone phosphate => Glyceraldehyde 3-phosphate  (cytosol)
   Genes: AEWD_050260-t26_1-p1 or AEWD_110170-t26_1-p1

2. Glyceraldehyde-3-phosphate dehydrogenase (GAPD), EC 1.2.1.12, 1.2.1.59
   Glyceraldehyde 3-phosphate + NAD+ + Phosphate => 3-Phospho-D-glyceroyl phosphate + H+ + NADH  (cytosol)
   Genes: AEWD_070760-t26_1-p1

3. Diphosphoglyceromutase (DPGM), EC 5.4.2.4
   3-Phospho-D-glyceroyl phosphate => 2 3 Disphospho D glycerate + H+  (cytosol)
   Genes: AEWD_100980-t26_1-p1

4. Glucose 6 phosphate isomerase (G6PI3), EC 5.3.1.9
   Beta D glucose 6 phosphate => D-Fructose 6-phosphate  (cytosol)
   Genes: AEWD_050630-t26_1-p1

5. Phosphofructokinase (PFK), EC 2.7.1.11
   ATP + D-Fructose 6-phosphate => ADP + D-Fructose 1,6-bisphosphate + H+  (cytosol)
   Genes: (AEWD_030620-t26_1-p1 and AEWD_030620-t26_1-p1) or AEWD_030620-t26_1-p1

6. Enolase (ENO), EC 4.2.1.11
   D-Glycerate 2-phosphate => H2O + Phosphoenolpyruvate  (cytosol)
   Genes: AEWD_101630-t26_1-p1

7. Pyruvate kinase (PYK), EC 2.7.1.40
   ADP + H+ + Phosphoenolpyruvate => ATP + Pyruvate  (cytosol)
   Genes: AEWD_090670-t26_1-p1

8. Pyruvate dehydrogenase (PDH), EC 1.2.4.1, 1.8.1.4, 1.2.1.51, 2.3.1.12
   CoA + NAD+ + Pyruvate => Acetyl-CoA + CO2 + NADH  (cytosol)
   Genes: (AEWD_041120-t26_1-p1 and AEWD_091090-t26_1-p1) or AEWD_041120-t26_1-p1

9. Phosphoglycerate mutase (PGM), EC 5.4.2.11, 5.4.2.12, 5.4.2.1
   D-Glycerate 2-phosphate => 3-Phospho-D-glycerate  (cytosol)
   Genes: AEWD_100980-t26_1-p1

10. Phosphoglycerate kinase (PGK), EC 2.7.2.3
   3-Phospho-D-glycerate + ATP => 3-Phospho-D-glyceroyl phosphate + ADP  (cytosol)
   Genes: AEWD_050260-t26_1-p1

11. Alcohol dehydrogenase (ethanol, NADP) (ALCD2y), EC 1.1.1.71, 1.1.1.2
   Ethanol + NADP+ => Acetaldehyde + H+ + NADPH  (cytosol)
   Genes: AEWD_010810-t26_1-p1

12. Phosphoglucomutase (PGCM), EC 5.4.2.2, 5.4.2.5
   D-Glucose 1-phosphate => Alpha-D-glucose 6 phosphate  (cytosol)
   Genes: AEWD_030270-t26_1-p1

13. Glucose-6-phosphate isomerase (PGI), EC 5.3.1.9
   D-Glucose 6-phosphate => D-Fructose 6-phosphate  (cytosol)
   Genes: AEWD_050630-t26_1-p1

14. Glucose-6-phosphate isomerase (g6p-B) (G6PI2), EC 5.3.1.9
   Beta D glucose 6 phosphate => Beta-D-Fructose 6-phosphate  (cytosol)
   Genes: AEWD_050630-t26_1-p1